Metabolic pathways - Ochotona princeps (American pika) (part 8 of 14)
KEGG pathway opi01100
Organism: Ochotona princeps (American pika) (Eukaryotes > Animals > Mammals > Lagomorpha)
Derived from the reference map by orthology, which does not show that the pathway is active here.

Further reactions:
  L-Glutamate <=> L-Glutamine. L-Glutamine + H2O <=> L-Glutamate + Ammonia (R00256, EC 3.5.1.2, 6.3.5.5). Catalysed by glutaminase: GLS2 (101522810), GLS (101529820); carbamoyl-phosphate synthase / aspartate carbamoyltransferase / dihydroorotase: CAD.
  2-Oxoglutaramate <=> 2-Oxoglutarate. 2-Oxoglutaramate + H2O <=> 2-Oxoglutarate + Ammonia (R00269, EC 3.5.1.3). Catalysed by omega-amidase: NIT2 (101519064).
  L-Glutamate <=> (S)-1-Pyrroline-5-carboxylate. (S)-1-Pyrroline-5-carboxylate + NAD+ + 2 H2O <=> L-Glutamate + NADH + H+ (R00707, EC 1.2.1.88). Catalysed by 1-pyrroline-5-carboxylate dehydrogenase: ALDH4A1.
  2-Oxoglutarate <=> L-Glutamate. L-Glutamate + NAD+ + H2O <=> 2-Oxoglutarate + Ammonia + NADH + H+ (R00243, EC 1.4.1.3). Catalysed by glutamate dehydrogenase (NAD(P)+): GLUD1.
  Glycine + 2-Oxoglutarate <=> Glyoxylate + L-Glutamate. Glycine + H2O + Oxygen <=> Glyoxylate + Ammonia + Hydrogen peroxide (R00366, EC 1.4.3.3). Catalysed by D-amino-acid oxidase: DAO (101528422).
  Glyoxylate <=> Glycolate. Glycolate + NADP+ <=> Glyoxylate + NADPH + H+ (R00465, EC 1.1.1.79). Catalysed by glyoxylate/hydroxypyruvate reductase: GRHPR.
  Glyoxylate <=> (4R)-4-Hydroxy-2-oxoglutarate. (4R)-4-Hydroxy-2-oxoglutarate <=> Pyruvate + Glyoxylate (R00471, EC 4.1.3.16). Catalysed by 4-hydroxy-2-oxoglutarate aldolase: HOGA1 (101517296).
  (4R)-4-Hydroxy-2-oxoglutarate <=> L-erythro-4-Hydroxyglutamate. L-erythro-4-Hydroxyglutamate + 2-Oxoglutarate <=> (4R)-4-Hydroxy-2-oxoglutarate + L-Glutamate (R05052, EC 2.6.1.1). Catalysed by aspartate aminotransferase, cytoplasmic: GOT1, GOT1L1; aspartate aminotransferase, mitochondrial: GOT2.
  L-erythro-4-Hydroxyglutamate <=> L-1-Pyrroline-3-hydroxy-5-carboxylate. L-1-Pyrroline-3-hydroxy-5-carboxylate + NAD+ + 2 H2O <=> L-erythro-4-Hydroxyglutamate + NADH + H+ (R04444, EC 1.2.1.88). Catalysed by 1-pyrroline-5-carboxylate dehydrogenase: ALDH4A1.
  L-erythro-4-Hydroxyglutamate <=> L-1-Pyrroline-3-hydroxy-5-carboxylate. L-1-Pyrroline-3-hydroxy-5-carboxylate + NADP+ + 2 H2O <=> L-erythro-4-Hydroxyglutamate + NADPH + H+ (R04445, EC 1.2.1.88). Catalysed by 1-pyrroline-5-carboxylate dehydrogenase: ALDH4A1.
  L-erythro-4-Hydroxyglutamate <=> L-4-Hydroxyglutamate semialdehyde. L-erythro-4-Hydroxyglutamate + NADH + H+ <=> L-4-Hydroxyglutamate semialdehyde + NAD+ + H2O (R05051, EC 1.2.1.88). Catalysed by 1-pyrroline-5-carboxylate dehydrogenase: ALDH4A1.
  L-Serine + Glyoxylate <=> Glycine + Hydroxypyruvate. L-Serine + Pyruvate <=> Hydroxypyruvate + L-Alanine (R00585, EC 2.6.1.51). Catalysed by alanine-glyoxylate transaminase / serine-glyoxylate transaminase / serine-pyruvate transaminase: AGXT.
  Pyridoxine <=> Pyridoxine phosphate. ATP + Pyridoxine <=> ADP + Pyridoxine phosphate (R01909, EC 2.7.1.35). Catalysed by pyridoxine kinase: PDXK (101536281).
  Pyridoxine <=> Pyridoxine phosphate. Pyridoxine + Orthophosphate <=> Pyridoxine phosphate + H2O (R01911, EC 3.1.3.74). Catalysed by pyridoxal phosphatase: PDXP (101529705); pyridoxal phosphate phosphatase PHOSPHO2: PHOSPHO2 (101536714).
  Hydroxypyruvate <=> 2-Hydroxy-3-oxopropanoate (R01394, EC 5.3.1.22). Catalysed by hydroxypyruvate isomerase: HYI (101529796).
  Glycine <=> L-2-Amino-3-oxobutanoic acid. Acetyl-CoA + Glycine <=> CoA + L-2-Amino-3-oxobutanoic acid (R00371, EC 2.3.1.29). Catalysed by glycine C-acetyltransferase: GCAT (101528649).
  Glycine <=> L-Threonine. L-Threonine <=> Glycine + Acetaldehyde (R00751, EC 4.1.2.48). Catalysed by threonine aldolase: 101518409.
  L-Threonine <=> L-2-Amino-3-oxobutanoic acid. L-Threonine + NAD+ <=> L-2-Amino-3-oxobutanoic acid + NADH + H+ (R01465, EC 1.1.1.103). Catalysed by threonine 3-dehydrogenase: 101517379.
  L-Aspartate <=> N-Acetyl-L-aspartate. Acetyl-CoA + L-Aspartate <=> CoA + N-Acetyl-L-aspartate (R00487, EC 2.3.1.17). Catalysed by aspartate N-acetyltransferase: ASPNAT (101523904).
  L-Aspartate <=> N-Acetyl-L-aspartate. N-Acetyl-L-aspartate + H2O <=> Acetate + L-Aspartate (R00488, EC 3.5.1.15). Catalysed by aspartoacylase: ASPA (101533443).
  D-Aspartate <=> Oxaloacetate. D-Aspartate + H2O + Oxygen <=> Oxaloacetate + Ammonia + Hydrogen peroxide (R00359, EC 1.4.3.1). Catalysed by D-aspartate oxidase: DDO (101518924).
  Acetate <=> Acetyl-CoA. Acetyl-CoA + H2O <=> CoA + Acetate (R00227, EC 3.1.2.1). Catalysed by acetyl-CoA hydrolase: ACOT12 (101522047).
  Acetate <=> Acetyl adenylate. ATP + Acetate <=> Diphosphate + Acetyl adenylate (R00316, EC 6.2.1.1). Catalysed by acetyl-CoA synthetase: ACSS2, ACSS1.
  Acetyl adenylate <=> Acetyl-CoA. Acetyl adenylate + CoA <=> AMP + Acetyl-CoA (R00236, EC 6.2.1.1). Catalysed by acetyl-CoA synthetase: ACSS2, ACSS1.
  Acetaldehyde <=> Acetate. Acetaldehyde + NAD+ + H2O <=> Acetate + NADH + H+ (R00710, EC 1.2.1.3). Catalysed by aldehyde dehydrogenase (NAD+): ALDH1B1, ALDH3A2, ALDH2; aldehyde dehydrogenase family 9 member A1: ALDH9A1; aldehyde dehydrogenase family 7 member A1: ALDH7A1.
  Acetaldehyde <=> Acetate. Acetaldehyde + NADP+ + H2O <=> Acetate + NADPH + H+ (R00711, EC 1.2.1.5). Catalysed by aldehyde dehydrogenase (NAD(P)+): 101528917, ALDH3B1.
  Pyruvate <=> (R)-Lactate. (R)-Lactate + 2 Ferricytochrome c <=> Pyruvate + 2 Ferrocytochrome c + 2 H+ (R00197, EC 1.1.2.4). Catalysed by D-lactate dehydrogenase (cytochrome): LDHD (101521703).
  Acetyl phosphate <=> Acetate. Acetyl phosphate + H2O <=> Acetate + Orthophosphate (R00317, EC 3.6.1.7). Catalysed by acylphosphatase: ACYP1 (101526964), ACYP2 (101528928).
  Pyruvate <=> Acetyl-CoA. Pyruvate + CoA + NAD+ <=> Acetyl-CoA + CO2 + NADH + H+ (R00209, EC 1.2.1.104). Catalysed by pyruvate dehydrogenase E1 component subunit alpha: PDHA2 (101521887), PDHA1 (101524048); pyruvate dehydrogenase E1 component subunit beta: PDHB (101529672); dihydrolipoyl dehydrogenase: DLD; pyruvate dehydrogenase E2 component (dihydrolipoyllysine-residue acetyltransferase): DLAT (101516990), 101536202.
  Pyruvate <=> (S)-Lactate. (S)-Lactate + NAD+ <=> Pyruvate + NADH + H+ (R00703, EC 1.1.1.27). Catalysed by L-lactate dehydrogenase: LDHAL6B (101516995), 101517020, LDHB (101531372), LDHA (101536610).
  Pyruvate <=> L-Cysteine. L-Cysteine + H2O <=> Hydrogen sulfide + Pyruvate + Ammonia (R00782, EC 4.4.1.1, 4.4.1.13). Catalysed by kynurenine---oxoglutarate transaminase / cysteine-S-conjugate beta-lyase / glutamine---phenylpyruvate transaminase: KYAT3, KYAT1; cystathionine gamma-lyase: CTH.
  L-Cystine <=> Thiocysteine. L-Cystine + H2O <=> Pyruvate + Ammonia + Thiocysteine (R02408, EC 4.4.1.1, 4.4.1.13). Catalysed by kynurenine---oxoglutarate transaminase / cysteine-S-conjugate beta-lyase / glutamine---phenylpyruvate transaminase: KYAT3, KYAT1; cystathionine gamma-lyase: CTH.
  L-Cysteate <=> 3-Sulfopyruvate. L-Cysteate + 2-Oxoglutarate <=> 3-Sulfopyruvate + L-Glutamate (R02433, EC 2.6.1.1). Catalysed by aspartate aminotransferase, cytoplasmic: GOT1, GOT1L1; aspartate aminotransferase, mitochondrial: GOT2.
  Pyruvate <=> Mercaptopyruvate. Mercaptopyruvate + Thioredoxin <=> Hydrogen sulfide + Pyruvate + Thioredoxin disulfide (R03105, EC 2.8.1.2). Catalysed by thiosulfate/3-mercaptopyruvate sulfurtransferase: MPST (101533266), TST (101533510).
  Mercaptopyruvate <=> L-Cysteine. L-Cysteine + 2-Oxoglutarate <=> Mercaptopyruvate + L-Glutamate (R00895, EC 2.6.1.3). Catalysed by cysteine transaminase: 101525891, CISD1 (101533326).
  3-Sulfinylpyruvate <=> 3-Sulfino-L-alanine. 3-Sulfino-L-alanine + 2-Oxoglutarate <=> 3-Sulfinylpyruvate + L-Glutamate (R02619, EC 2.6.1.1). Catalysed by aspartate aminotransferase, cytoplasmic: GOT1, GOT1L1; aspartate aminotransferase, mitochondrial: GOT2.
  3-Sulfino-L-alanine <=> L-Cysteine. L-Cysteine + Oxygen <=> 3-Sulfino-L-alanine (R00893, EC 1.13.11.20). Catalysed by cysteine dioxygenase: CDO1 (101528796).
  L-Cysteine + [Enzyme]-cysteine <=> [Enzyme]-S-sulfanylcysteine. [Enzyme]-cysteine + L-Cysteine <=> [Enzyme]-S-sulfanylcysteine + L-Alanine (R07460, EC 2.8.1.7). Catalysed by cysteine desulfurase: NFS1 (101532135).
  3-Sulfino-L-alanine <=> Hypotaurine. 3-Sulfino-L-alanine <=> Hypotaurine + CO2 (R02466, EC 4.1.1.15, 4.1.1.29). Catalysed by glutamate decarboxylase: GAD2, GAD1; sulfinoalanine decarboxylase / aspartate 1-decarboxylase: GADL1, CSAD.
  Taurine <=> L-Cysteate. L-Cysteate <=> Taurine + CO2 (R01682, EC 4.1.1.15, 4.1.1.29). Catalysed by glutamate decarboxylase: GAD2, GAD1; sulfinoalanine decarboxylase / aspartate 1-decarboxylase: GADL1, CSAD.
  Hypotaurine <=> Taurine. Hypotaurine + NADPH + H+ + Oxygen <=> Taurine + NADP+ + H2O (R12959, EC 1.8.1.-). Catalysed by dimethylaniline monooxygenase (N-oxide forming) / hypotaurine monooxygenase: FMO5 (101520083), FMO2 (101524061), FMO4 (101524289), FMO3 (101525721), FMO1 (101525962), 101526666, 101526903.
  Mercaptopyruvate <=> L-Cysteine. L-Cysteine + 2-Oxoglutarate <=> Mercaptopyruvate + Glutamate (R00896, EC 2.6.1.1). Catalysed by aspartate aminotransferase, cytoplasmic: GOT1, GOT1L1; aspartate aminotransferase, mitochondrial: GOT2.
  Phosphoenolpyruvate <=> Pyruvate. Nucleoside triphosphate + Pyruvate <=> NDP + Phosphoenolpyruvate (R02320, EC 2.7.1.40). Catalysed by pyruvate kinase: PKM; pyruvate kinase isozymes R/L: PKLR.
  Oxaloacetate <=> L-Aspartate. L-Aspartate + H2O + Oxygen <=> Oxaloacetate + Ammonia + Hydrogen peroxide (R00357, EC 1.4.3.2). Catalysed by L-amino-acid oxidase: IL4I1, 101530470.
  2-Oxoglutarate <=> Succinyl-CoA. 2-Oxoglutarate + CoA + NAD+ <=> Succinyl-CoA + CO2 + NADH + H+ (R08549, EC 1.2.1.105). Catalysed by 2-oxoglutarate dehydrogenase E1 component: OGDH, OGDHL; dihydrolipoyl dehydrogenase: DLD; 2-oxoglutarate dehydrogenase E2 component (dihydrolipoamide succinyltransferase): DLST.
  D-Glutamate <=> D-Glutamine. D-Glutamine + H2O <=> D-Glutamate + Ammonia (R01579, EC 3.5.1.2). Catalysed by glutaminase: GLS2, GLS.
  trans,trans-Farnesyl diphosphate <=> Squalene. 2 trans,trans-Farnesyl diphosphate + NADPH + H+ <=> Squalene + 2 Diphosphate + NADP+ (R06223, EC 2.5.1.21). Catalysed by farnesyl-diphosphate farnesyltransferase: FDFT1.
  Lanosterol <=> 4,4-Dimethyl-5alpha-cholesta-8,14,24-trien-3beta-ol. Lanosterol + 6 Reduced ferredoxin + 6 H+ + 3 Oxygen <=> 4,4-Dimethyl-5alpha-cholesta-8,14,24-trien-3beta-ol + Formate + 6 Oxidized ferredoxin + 4 H2O (R12323, EC 1.14.15.36). Catalysed by sterol 14alpha-demethylase: 101517639.
  Zymosterol <=> 5alpha-Cholesta-7,24-dien-3beta-ol (R04804, EC 5.3.3.5). Catalysed by cholestenol Delta-isomerase: EBP.
  Desmosterol <=> Cholesterol. Cholesterol + NADP+ <=> Desmosterol + H+ + NADPH (R01457, EC 1.3.1.72). Catalysed by Delta24-sterol reductase: DHCR24.
  7-Dehydrodesmosterol <=> 7-Dehydrocholesterol. 7-Dehydrodesmosterol + NADPH + H+ <=> 7-Dehydrocholesterol + NADP+ (R07507, EC 1.3.1.72). Catalysed by Delta24-sterol reductase: DHCR24.
  Lathosterol <=> 5alpha-Cholesta-7,24-dien-3beta-ol. Lathosterol + NADP+ <=> 5alpha-Cholesta-7,24-dien-3beta-ol + NADPH + H+ (R05703, EC 1.3.1.72). Catalysed by Delta24-sterol reductase: DHCR24.
  2-Methylpropanoyl-CoA <=> 2-Methylprop-2-enoyl-CoA. 2-Methylpropanoyl-CoA + Acceptor <=> 2-Methylprop-2-enoyl-CoA + Reduced acceptor (R02661, EC 1.3.8.1, 1.3.8.5, 1.3.8.7, 1.3.99.-). Catalysed by butyryl-CoA dehydrogenase: ACADS; acyl-CoA dehydrogenase: ACADM; short-chain 2-methylacyl-CoA dehydrogenase: ACADSB; isobutyryl-CoA dehydrogenase: ACAD8 (101532891).
  2-Methylprop-2-enoyl-CoA <=> (S)-3-Hydroxyisobutyryl-CoA. 2-Methylprop-2-enoyl-CoA + H2O <=> (S)-3-Hydroxyisobutyryl-CoA (R04224, EC 4.2.1.17). Catalysed by enoyl-CoA hydratase: ECHS1; enoyl-CoA hydratase / 3-hydroxyacyl-CoA dehydrogenase / 3,2-trans-enoyl-CoA isomerase: EHHADH; enoyl-CoA hydratase / long-chain 3-hydroxyacyl-CoA dehydrogenase: HADHA.
  (S)-3-Hydroxyisobutyryl-CoA <=> (S)-3-Hydroxyisobutyrate. (S)-3-Hydroxyisobutyryl-CoA + H2O <=> CoA + (S)-3-Hydroxyisobutyrate (R05064, EC 3.1.2.4). Catalysed by 3-hydroxyisobutyryl-CoA hydrolase: HIBCH.
  (S)-3-Hydroxyisobutyrate <=> (S)-Methylmalonate semialdehyde. (S)-3-Hydroxyisobutyrate + NAD+ <=> (S)-Methylmalonate semialdehyde + NADH + H+ (R05066, EC 1.1.1.31). Catalysed by 3-hydroxyisobutyrate dehydrogenase: HIBADH (101535834).
  (S)-Methylmalonate semialdehyde <=> Propanoyl-CoA. (S)-Methylmalonate semialdehyde + CoA + NAD+ <=> Propanoyl-CoA + CO2 + NADH + H+ (R00935, EC 1.2.1.27). Catalysed by malonate-semialdehyde dehydrogenase (acetylating) / methylmalonate-semialdehyde dehydrogenase: ALDH6A1.
  (S)-Methylmalonate semialdehyde <=> Methylmalonate. (S)-Methylmalonate semialdehyde + NAD+ + H2O <=> Methylmalonate + NADH + H+ (R03869, EC 1.2.1.3). Catalysed by aldehyde dehydrogenase (NAD+): ALDH1B1, ALDH3A2, ALDH2; aldehyde dehydrogenase family 9 member A1: ALDH9A1; aldehyde dehydrogenase family 7 member A1: ALDH7A1.
  (S)-Methylmalonate semialdehyde <=> Methylmalonate. Methylmalonate + Hydrogen peroxide <=> (S)-Methylmalonate semialdehyde + Oxygen + H2O (R03871, EC 1.2.3.1). Catalysed by aldehyde oxidase: 101522091, 101522599, 101522842, AOX1.
  (S)-Methylmalonate semialdehyde <=> L-3-Aminoisobutanoate. L-3-Aminoisobutanoate + 2-Oxoglutarate <=> (S)-Methylmalonate semialdehyde + L-Glutamate (R04188, EC 2.6.1.22). Catalysed by 4-aminobutyrate aminotransferase / (S)-3-amino-2-methylpropionate transaminase: ABAT.
  2-Methylpropanoyl-CoA <=> [Dihydrolipoyllysine-residue (2-methylpropanoyl)transferase] S-(2-methylpropanoyl)dihydrolipoyllysine. 2-Methylpropanoyl-CoA + Enzyme N6-(dihydrolipoyl)lysine <=> CoA + [Dihydrolipoyllysine-residue (2-methylpropanoyl)transferase] S-(2-methylpropanoyl)dihydrolipoyllysine (R02662, EC 2.3.1.168). Catalysed by 2-oxoisovalerate dehydrogenase E2 component (dihydrolipoyl transacylase): DBT.
  (9Z,12Z,15Z)-Octadecatrienoic acid <=> Phosphatidylcholine. Phosphatidylcholine + H2O <=> 1-Acyl-sn-glycero-3-phosphocholine + (9Z,12Z,15Z)-Octadecatrienoic acid (R07859, EC 3.1.1.4). Catalysed by secretory phospholipase A2: PLA2G2E (101516043), PLA2G10 (101520582), PLA2G2C (101522976), PLA2G2F (101523219), PLA2G1B (101523457), PLA2G2D (101523458), PLA2G12B (101523511), PLA2G5 (101523706), 101523952, 101524190, PLA2G12A (101530469), PLA2G3 (101532712), 101536606; phospholipase B1, membrane-associated: PLB1 (101527047); cytosolic phospholipase A2: PLA2G4C (101517442), PLA2G4A (101520966), PLA2G4F (101523982), PLA2G4D (101524217), PLA2G4E (101524453), PLA2G4B (101524927); calcium-independent phospholipase A2: PLA2G6 (101526582); HRAS-like suppressor 3: 101524436, 101536794.
  Phosphatidylcholine <=> Phosphatidate. Phosphatidylcholine + H2O <=> Phosphatidate + Choline (R01310, EC 3.1.4.4). Catalysed by phospholipase D1/2: PLD2 (101521179), PLD1 (101523215); phospholipase D3/4: PLD3 (101516310).
  Phosphatidylcholine <=> Phosphatidylserine. Phosphatidylcholine + L-Serine <=> Phosphatidylserine + Choline (R07377). Catalysed by phosphatidylserine synthase 1: PTDSS1 (101517958).
  (9Z,12Z,15Z)-Octadecatrienoic acid <=> Phosphatidylcholine. Phosphatidylcholine + H2O <=> 2-Acyl-sn-glycero-3-phosphocholine + (9Z,12Z,15Z)-Octadecatrienoic acid (R07860, EC 3.1.1.32). Catalysed by HRAS-like suppressor 3: 101524436, 101536794.
  Phenylpyruvate <=> 2-Hydroxyphenylacetate. Phenylpyruvate + Oxygen <=> 2-Hydroxyphenylacetate + CO2 (R01372, EC 1.13.11.27). Catalysed by 4-hydroxyphenylpyruvate dioxygenase: HPD.
  Phenylpyruvate <=> 2-Hydroxy-3-phenylpropenoate (R01378, EC 5.3.2.1). Catalysed by phenylpyruvate tautomerase: 101526135, 101529650, MIF (101531276).
  L-Phenylalanine <=> Phenylpyruvate. L-Phenylalanine + H2O + Oxygen <=> Phenylpyruvate + Ammonia + Hydrogen peroxide (R00689, EC 1.4.3.2). Catalysed by L-amino-acid oxidase: IL4I1, 101530470.
  Phenylacetic acid <=> Phenylacetaldehyde. Phenylacetaldehyde + NAD+ + H2O <=> Phenylacetic acid + NADH + H+ (R02536, EC 1.2.1.5). Catalysed by aldehyde dehydrogenase (NAD(P)+): 101528917, ALDH3B1.
  Phenylacetic acid <=> Phenylacetaldehyde. Phenylacetaldehyde + NADP+ + H2O <=> Phenylacetic acid + NADPH + H+ (R02537, EC 1.2.1.5). Catalysed by aldehyde dehydrogenase (NAD(P)+): 101528917, ALDH3B1.
  3-Fumarylpyruvate <=> Fumarate + Pyruvate. 3-Fumarylpyruvate + H2O <=> Fumarate + Pyruvate (R01085, EC 3.7.1.5). Catalysed by acylpyruvate hydrolase: FAHD1 (101521184).
  Gentisate aldehyde <=> 2,5-Dihydroxybenzoate. 2,5-Dihydroxybenzoate + Hydrogen peroxide <=> Gentisate aldehyde + Oxygen + H2O (R02657, EC 1.2.3.1). Catalysed by aldehyde oxidase: 101522091, 101522599, 101522842, AOX1.
  L-Phenylalanine <=> Phenethylamine. L-Phenylalanine <=> Phenethylamine + CO2 (R00699, EC 4.1.1.28). Catalysed by aromatic-L-amino-acid/L-tryptophan decarboxylase: DDC.
  L-Phenylalanine <=> L-Tyrosine. Tetrahydrobiopterin + L-Phenylalanine + Oxygen <=> Dihydrobiopterin + L-Tyrosine + H2O (R01795, EC 1.14.16.1). Catalysed by phenylalanine-4-hydroxylase: PAH (101525762).
  L-Tyrosine + 3,4-Dihydroxy-L-phenylalanine <=> Dopaquinone. 3,4-Dihydroxy-L-phenylalanine + L-Tyrosine + Oxygen <=> Dopaquinone + 3,4-Dihydroxy-L-phenylalanine + H2O (R02078, EC 1.14.18.1). Catalysed by tyrosinase: TYR.
  3-(4-Hydroxyphenyl)pyruvate <=> 2-Hydroxy-3-(4-hydroxyphenyl)propenoate (R03342, EC 5.3.2.1). Catalysed by phenylpyruvate tautomerase: 101526135, 101529650, MIF.
  4-Hydroxyphenylacetaldehyde <=> 4-Hydroxyphenylacetate. 4-Hydroxyphenylacetaldehyde + NAD+ + H2O <=> 4-Hydroxyphenylacetate + NADH + H+ (R02695, EC 1.2.1.5). Catalysed by aldehyde dehydrogenase (NAD(P)+): 101528917, ALDH3B1.
  4-Hydroxyphenylacetaldehyde <=> 4-Hydroxyphenylacetate. 4-Hydroxyphenylacetaldehyde + NADP+ + H2O <=> 4-Hydroxyphenylacetate + NADPH + H+ (R02697, EC 1.2.1.5). Catalysed by aldehyde dehydrogenase (NAD(P)+): 101528917, ALDH3B1.
  Mandelonitrile <=> Prunasin. Prunasin + H2O <=> Mandelonitrile + D-Glucose (R02558, EC 3.2.1.21). Catalysed by beta-glucosidase: 101530826.
  Prunasin <=> Amygdalin. Prunasin + D-Glucose <=> Amygdalin + H2O (R02985, EC 3.2.1.21). Catalysed by beta-glucosidase: 101530826.
  Quercetin <=> Isoquercitrin. Isoquercitrin + H2O <=> Quercetin + beta-D-Glucose (R13065, EC 3.2.1.21). Catalysed by beta-glucosidase: 101530826.
  4-Coumaryl alcohol <=> p-Hydroxyphenyl lignin (R04007, EC 1.11.1.7). Catalysed by peroxiredoxin 6: PRDX6 (101527755).
  Coniferyl alcohol <=> Guaiacyl lignin (R02596, EC 1.11.1.7). Catalysed by peroxiredoxin 6: PRDX6.
  Sinapyl alcohol <=> Syringyl lignin (R03919, EC 1.11.1.7). Catalysed by peroxiredoxin 6: PRDX6.
  cis-Aconitate <=> Itaconate. cis-Aconitate <=> Itaconate + CO2 (R02243, EC 4.1.1.6). Catalysed by aconitate decarboxylase: ACOD1 (101535418).
  Citrate <=> beta-Citryl-L-glutamate. ATP + Citrate + L-Glutamate <=> ADP + Orthophosphate + beta-Citryl-L-glutamate (R10677, EC 6.3.1.17). Catalysed by beta-citrylglutamate/N-acetylaspartylglutamate synthase: RIMKLB (101523234).
  3-Phospho-D-glyceroyl phosphate <=> 2,3-Bisphospho-D-glycerate (R01662, EC 5.4.2.4). Catalysed by bisphosphoglycerate/phosphoglycerate mutase: BPGM.
  2,3-Bisphospho-D-glycerate <=> 3-Phospho-D-glycerate. 2,3-Bisphospho-D-glycerate + Protein histidine <=> 3-Phospho-D-glycerate + Protein N(tau)-phospho-L-histidine (R01516, EC 5.4.2.11). Catalysed by bisphosphoglycerate/phosphoglycerate mutase: BPGM.
  2,3-Bisphospho-D-glycerate <=> 2-Phospho-D-glycerate. 2,3-Bisphospho-D-glycerate + H2O <=> 2-Phospho-D-glycerate + Orthophosphate (R09532, EC 3.1.3.80). Catalysed by multiple inositol-polyphosphate phosphatase / 2,3-bisphosphoglycerate 3-phosphatase: MINPP1 (101524790).
  D-Ribulose 5-phosphate <=> D-Ribulose. ATP + D-Ribulose <=> ADP + D-Ribulose 5-phosphate (R01526, EC 2.7.1.47). Catalysed by D-ribulokinase: FGGY (101531264).
  GTP <=> GMP. GTP + H2O <=> GMP + Diphosphate (R00426, EC 3.6.1.9). Catalysed by ectonucleotide pyrophosphatase/phosphodiesterase family member 1/3: 101522056, ENPP3, ENPP1.
  GMP <=> GDP. GDP + H2O <=> GMP + Orthophosphate (R00328, EC 3.6.1.5, 3.6.1.6). Catalysed by apyrase: ENTPD1, ENTPD8, ENTPD3; ectonucleoside triphosphate diphosphohydrolase 5/6: ENTPD5 (101516743), ENTPD6 (101531995); soluble calcium-activated nucleotidase 1: CANT1 (101520524); ectonucleoside triphosphate diphosphohydrolase 4: ENTPD4 (101531158).
  GDP <=> GTP. GTP + H2O <=> GDP + Orthophosphate (R00335, EC 3.6.1.5). Catalysed by apyrase: ENTPD1, ENTPD8, ENTPD3.
  Guanosine 3'-diphosphate 5'-triphosphate <=> Guanosine 3',5'-bis(diphosphate). Guanosine 3'-diphosphate 5'-triphosphate + H2O <=> Guanosine 3',5'-bis(diphosphate) + Orthophosphate (R03409, EC 3.6.1.11). Catalysed by exopolyphosphatase: PRUNE1 (101526665).
  Guanosine 3',5'-bis(diphosphate) <=> GDP. Guanosine 3',5'-bis(diphosphate) + H2O <=> GDP + Diphosphate (R00336, EC 3.1.7.2). Catalysed by guanosine-3',5'-bis(diphosphate) 3'-pyrophosphohydrolase: HDDC3 (101534597).
  GDP <=> GTP. GTP + Pyruvate <=> GDP + Phosphoenolpyruvate (R00430, EC 2.7.1.40). Catalysed by pyruvate kinase: PKM; pyruvate kinase isozymes R/L: PKLR.
  GTP <=> 3',5'-Cyclic GMP. GTP <=> 3',5'-Cyclic GMP + Diphosphate (R00434, EC 4.6.1.1, 4.6.1.2). Catalysed by adenylate cyclase 1: ADCY1 (101533323); adenylate cyclase 2: ADCY2 (101528674); adenylate cyclase 3: ADCY3 (101529277); adenylate cyclase 4: ADCY4 (101527552); adenylate cyclase 5: ADCY5 (101526286); adenylate cyclase 6: ADCY6 (101528764); adenylate cyclase 7: ADCY7 (101519430); adenylate cyclase 8: ADCY8 (101523667); adenylate cyclase 9: ADCY9 (101517485); adenylate cyclase 10: 101523050; guanylate cyclase soluble subunit alpha: GUCY1A1 (101528575), GUCY1A2 (101531177); guanylate cyclase soluble subunit beta: GUCY1B1 (101523301), 101526285; heat-stable enterotoxin receptor: GUCY2C (101523873); guanylate cyclase 2D/E: GUCY2D (101525702), 101527485; guanylate cyclase 2F: GUCY2F (101528485); atrial natriuretic peptide receptor 1: NPR1 (101521077); atrial natriuretic peptide receptor 2: NPR2 (101532437).
  3',5'-Cyclic GMP <=> GMP. 3',5'-Cyclic GMP + H2O <=> GMP (R01234, EC 3.1.4.17, 3.1.4.35). Catalysed by rod cGMP-specific 3',5'-cyclic phosphodiesterase subunit alpha: PDE6A (101517161); cGMP-inhibited 3',5'-cyclic phosphodiesterase B: PDE3B (101521260); dual 3',5'-cyclic-AMP and -GMP phosphodiesterase 11: PDE11A (101521277); calcium/calmodulin-dependent 3',5'-cyclic nucleotide phosphodiesterase: PDE1B (101525502), PDE1C (101529276), PDE1A (101529649); rod cGMP-specific 3',5'-cyclic phosphodiesterase subunit beta: PDE6B (101528293); cone cGMP-specific 3',5'-cyclic phosphodiesterase subunit alpha': PDE6C (101522615); retinal rod rhodopsin-sensitive cGMP 3',5'-cyclic phosphodiesterase subunit delta: PDE6D (101520054); retinal rod rhodopsin-sensitive cGMP 3',5'-cyclic phosphodiesterase subunit gamma: PDE6G (101517426); retinal cone rhodopsin-sensitive cGMP 3',5'-cyclic phosphodiesterase subunit gamma: PDE6H (101525936); high affinity cGMP-specific 3',5'-cyclic phosphodiesterase 9: PDE9A (101516939); cGMP-specific 3',5'-cyclic phosphodiesterase: PDE5A (101517846); cGMP-dependent 3',5'-cyclic phosphodiesterase: PDE2A (101531675); cAMP and cAMP-inhibited cGMP 3',5'-cyclic phosphodiesterase 10: PDE10A (101525470); cGMP-inhibited 3',5'-cyclic phosphodiesterase A: PDE3A (101529313).
  Guanine <=> GMP. GMP + Diphosphate <=> Guanine + 5-Phospho-alpha-D-ribose 1-diphosphate (R01229, EC 2.4.2.8). Catalysed by hypoxanthine phosphoribosyltransferase: HPRT1 (101523936), 101535921.
  Xanthine <=> Xanthosine 5'-phosphate. Xanthosine 5'-phosphate + Diphosphate <=> Xanthine + 5-Phospho-alpha-D-ribose 1-diphosphate (R02142, EC 2.4.2.8). Catalysed by hypoxanthine phosphoribosyltransferase: HPRT1, 101535921.
  Xanthosine 5'-phosphate <=> Xanthosine. Xanthosine 5'-phosphate + H2O <=> Xanthosine + Orthophosphate (R02719, EC 3.1.3.5). Catalysed by 5'-nucleotidase: NT5C1A, NT5C1B, NT5M, 101529936, NT5C, NT5DC4, NT5C2; 5'-nucleotidase: NT5E.
  Xanthosine <=> Xanthine. Xanthosine + Orthophosphate <=> Xanthine + alpha-D-Ribose 1-phosphate (R02297, EC 2.4.2.1). Catalysed by purine-nucleoside phosphorylase: PNP, 101529442.
  1,7-Dimethylxanthine <=> 5-Acetylamino-6-formylamino-3-methyluracil (R07940, EC 2.3.1.5). Catalysed by arylamine N-acetyltransferase: 101523061, 101527236.
  1,7-Dimethylxanthine <=> 1,7-Dimethyluric acid. 1,7-Dimethylxanthine + Oxygen + H2O <=> 1,7-Dimethyluric acid + Hydrogen peroxide (R07977, EC 1.17.3.2). Catalysed by xanthine dehydrogenase/oxidase: XDH.
  dGTP <=> dGMP. dGTP + H2O <=> dGMP + Diphosphate (R01855, EC 3.6.1.-). Catalysed by XTP/dITP diphosphohydrolase: ITPA (101518626).
  Deoxyguanosine <=> dGMP. ATP + Deoxyguanosine <=> ADP + dGMP (R01967, EC 2.7.1.113). Catalysed by deoxycitidine/deoxyadenosine/deoxyguanosine kinase: DCK (101523643); deoxyguanosine kinase: DGUOK (101532549).
  Deoxyguanosine <=> dGMP. dGMP + H2O <=> Deoxyguanosine + Orthophosphate (R01968, EC 3.1.3.5, 3.1.3.89). Catalysed by 5'-nucleotidase: NT5C1A, NT5C1B, NT5M, 101529936, NT5C, NT5DC4, NT5C2; 5'-deoxynucleotidase: HDDC2 (101518553); 5'-nucleotidase: NT5E.
  Deoxyguanosine <=> Guanine. Deoxyguanosine + Orthophosphate <=> Guanine + 2-Deoxy-D-ribose 1-phosphate (R01969, EC 2.4.2.1). Catalysed by purine-nucleoside phosphorylase: PNP, 101529442.
  Dihydrofolate <=> Folate. Dihydrofolate + NAD+ <=> Folate + NADH + H+ (R02235, EC 1.5.1.3). Catalysed by dihydrofolate reductase: DHFR.
  Folate <=> Tetrahydrofolate. Tetrahydrofolate + 2 NAD+ <=> Folate + 2 NADH + 2 H+ (R00937, EC 1.5.1.3). Catalysed by dihydrofolate reductase: DHFR.
  Tetrahydrofolate <=> 10-Formyltetrahydrofolate. 10-Formyltetrahydrofolate + NADP+ + H2O <=> Tetrahydrofolate + CO2 + NADPH + H+ (R00941, EC 1.5.1.6). Catalysed by formyltetrahydrofolate dehydrogenase: ALDH1L1 (101523021), ALDH1L2 (101523052).
  5,10-Methylenetetrahydrofolate <=> 5-Methyltetrahydrofolate. 5-Methyltetrahydrofolate + NADP+ <=> 5,10-Methylenetetrahydrofolate + NADPH + H+ (R01224, EC 1.5.1.53). Catalysed by methylenetetrahydrofolate reductase (NADPH): MTHFR (101527929).
  Tetrahydrofolate <=> Folinic acid. Folinic acid + L-Glutamate <=> Tetrahydrofolate + N-Formyl-L-glutamate (R03189, EC 2.1.2.5). Catalysed by glutamate formiminotransferase / formiminotetrahydrofolate cyclodeaminase: FTCD.
  Folinic acid <=> 5,10-Methenyltetrahydrofolate. ATP + Folinic acid + H+ <=> ADP + Orthophosphate + 5,10-Methenyltetrahydrofolate (R02301, EC 6.3.3.2). Catalysed by 5-formyltetrahydrofolate cyclo-ligase: MTHFS (101532427).
  5,10-Methenyltetrahydrofolate <=> 5-Formiminotetrahydrofolate. 5-Formiminotetrahydrofolate + H+ <=> 5,10-Methenyltetrahydrofolate + Ammonia (R02302, EC 4.3.1.4). Catalysed by glutamate formiminotransferase / formiminotetrahydrofolate cyclodeaminase: FTCD.
  Tetrahydrofolate <=> 10-Formyltetrahydrofolate. L-Methionyl-tRNA + 10-Formyltetrahydrofolate <=> Tetrahydrofolate + N-Formylmethionyl-tRNA (R03940, EC 2.1.2.9). Catalysed by methionyl-tRNA formyltransferase: MTFMT (101522850).
  Tetrahydrofolate <=> 5,10-Methenyltetrahydrofolate. 5'-Phosphoribosylglycinamide + 5,10-Methenyltetrahydrofolate + H2O <=> 5'-Phosphoribosyl-N-formylglycinamide + Tetrahydrofolate (R04326, EC 2.1.2.2). Catalysed by phosphoribosylamine--glycine ligase / phosphoribosylglycinamide formyltransferase / phosphoribosylformylglycinamidine cyclo-ligase: GART.
  Folate <=> Tetrahydrofolate. Tetrahydrofolate + 2 NADP+ <=> Folate + 2 NADPH + 2 H+ (R00940, EC 1.5.1.3). Catalysed by dihydrofolate reductase: DHFR.
  Dihydrofolate <=> Folate. Dihydrofolate + NADP+ <=> Folate + NADPH + H+ (R02236, EC 1.5.1.3). Catalysed by dihydrofolate reductase: DHFR.
  L-Methionine <=> 4-Methylthio-2-oxobutanoic acid. L-Methionine + H2O + Oxygen <=> 4-Methylthio-2-oxobutanoic acid + Ammonia + Hydrogen peroxide (R00648, EC 1.4.3.2). Catalysed by L-amino-acid oxidase: IL4I1, 101530470.
  Methanethiol <=> Hydrogen sulfide. Methanethiol + Oxygen + H2O <=> Hydrogen sulfide + Formaldehyde + Hydrogen peroxide (R01851, EC 1.8.3.4). Catalysed by methanethiol oxidase: SELENBP1 (101533902).
  Thiosulfate <=> Sulfite. Thiosulfate + Cyanide ion <=> Sulfite + Thiocyanate (R01931, EC 2.8.1.1). Catalysed by thiosulfate/3-mercaptopyruvate sulfurtransferase: MPST, TST.
  ADP <=> AMP. ADP + H2O <=> AMP + Orthophosphate (R00122, EC 3.6.1.5). Catalysed by apyrase: ENTPD1, ENTPD8, ENTPD3.
  AMP <=> Adenosine. ATP + Adenosine <=> ADP + AMP (R00185, EC 2.7.1.20). Catalysed by adenosine kinase: ADK (101530602).
